blankName (saracardoso/Metabolic_Models): Protein assembly
Organism: Homo sapiens
24 reactions and 13 genes.

reaction | equation | compartment | EC | gene rule | PMID
MAR05151 | 1827 ATP + 13 glycyl-tRNA(gly) + 1828 H2O + 63 L-alanyl-tRNA(ala) + 27 L-arginyl-tRNA(arg) + 17 L-asparaginyl-tRNA(asn) + 36 L-aspartyl-tRNA(asp) + 35 L-cysteinyl-tRNA(cys) + 20 L-glutaminyl-tRNA(gln) + 62 L-glutamyl-tRNA(glu) + 16 L-histidyl-tRNA(his) + 9 L-isoleucyl-tRNA(ile) + 64 L-leucyl-tRNA(leu) + 60 L-lysyl-tRNA(lys) + 7 L-methionyl-tRNA(met) + 35 L-phenylalanyl-tRNA(phe) + 24 L-prolyl-tRNA(pro) + 28 L-seryl-tRNA(ser) + 29 L-threonyl-tRNA(thr) + 2 L-tryptophanyl-tRNA(trp) + 19 L-tyrosyl-tRNA(tyr) + 43 L-valyl-tRNA(val) => 1827 ADP + albumin + 2425 H+ + 1827 Pi + 63 tRNA(ala) + 27 tRNA(arg) + 17 tRNA(asn) + 36 tRNA(asp) + 35 tRNA(cys) + 20 tRNA(gln) + 62 tRNA(glu) + 13 tRNA(gly) + 16 tRNA(his) + 9 tRNA(ile) + 64 tRNA(leu) + 60 tRNA(lys) + 7 tRNA(met) + 35 tRNA(phe) + 24 tRNA(pro) + 28 tRNA(ser) + 29 tRNA(thr) + 2 tRNA(trp) + 19 tRNA(tyr) + 43 tRNA(val) | cytosol | - | ALB | - Closed in the default model.
MAR05152 | 1269 ATP + 16 glycyl-tRNA(gly) + 1270 H2O + 34 L-alanyl-tRNA(ala) + 16 L-arginyl-tRNA(arg) + 19 L-asparaginyl-tRNA(asn) + 25 L-aspartyl-tRNA(asp) + 3 L-cysteinyl-tRNA(cys) + 17 L-glutaminyl-tRNA(gln) + 29 L-glutamyl-tRNA(glu) + 9 L-histidyl-tRNA(his) + 20 L-isoleucyl-tRNA(ile) + 59 L-leucyl-tRNA(leu) + 26 L-lysyl-tRNA(lys) + 14 L-methionyl-tRNA(met) + 25 L-phenylalanyl-tRNA(phe) + 16 L-prolyl-tRNA(pro) + 30 L-seryl-tRNA(ser) + 29 L-threonyl-tRNA(thr) + 3 L-tryptophanyl-tRNA(trp) + 9 L-tyrosyl-tRNA(tyr) + 24 L-valyl-tRNA(val) => 1269 ADP + antichymotrypsin + 1680 H+ + 1269 Pi + 34 tRNA(ala) + 16 tRNA(arg) + 19 tRNA(asn) + 25 tRNA(asp) + 3 tRNA(cys) + 17 tRNA(gln) + 29 tRNA(glu) + 16 tRNA(gly) + 9 tRNA(his) + 20 tRNA(ile) + 59 tRNA(leu) + 26 tRNA(lys) + 14 tRNA(met) + 25 tRNA(phe) + 16 tRNA(pro) + 30 tRNA(ser) + 29 tRNA(thr) + 3 tRNA(trp) + 9 tRNA(tyr) + 24 tRNA(val) | cytosol | - | SERPINA3 | - Closed in the default model.
MAR05153 | 1254 ATP + 24 glycyl-tRNA(gly) + 1255 H2O + 26 L-alanyl-tRNA(ala) + 7 L-arginyl-tRNA(arg) + 19 L-asparaginyl-tRNA(asn) + 24 L-aspartyl-tRNA(asp) + 3 L-cysteinyl-tRNA(cys) + 18 L-glutaminyl-tRNA(gln) + 32 L-glutamyl-tRNA(glu) + 13 L-histidyl-tRNA(his) + 20 L-isoleucyl-tRNA(ile) + 51 L-leucyl-tRNA(leu) + 34 L-lysyl-tRNA(lys) + 10 L-methionyl-tRNA(met) + 27 L-phenylalanyl-tRNA(phe) + 19 L-prolyl-tRNA(pro) + 25 L-seryl-tRNA(ser) + 30 L-threonyl-tRNA(thr) + 3 L-tryptophanyl-tRNA(trp) + 6 L-tyrosyl-tRNA(tyr) + 27 L-valyl-tRNA(val) => 1254 ADP + antitrypsin + 1657 H+ + 1254 Pi + 26 tRNA(ala) + 7 tRNA(arg) + 19 tRNA(asn) + 24 tRNA(asp) + 3 tRNA(cys) + 18 tRNA(gln) + 32 tRNA(glu) + 24 tRNA(gly) + 13 tRNA(his) + 20 tRNA(ile) + 51 tRNA(leu) + 34 tRNA(lys) + 10 tRNA(met) + 27 tRNA(phe) + 19 tRNA(pro) + 25 tRNA(ser) + 30 tRNA(thr) + 3 tRNA(trp) + 6 tRNA(tyr) + 27 tRNA(val) | cytosol | - | SERPINA1 | - Closed in the default model.
MAR05154 | 13683 ATP + 207 glycyl-tRNA(gly) + 13684 H2O + 275 L-alanyl-tRNA(ala) + 150 L-arginyl-tRNA(arg) + 247 L-asparaginyl-tRNA(asn) + 233 L-aspartyl-tRNA(asp) + 25 L-cysteinyl-tRNA(cys) + 230 L-glutaminyl-tRNA(gln) + 298 L-glutamyl-tRNA(glu) + 115 L-histidyl-tRNA(his) + 285 L-isoleucyl-tRNA(ile) + 533 L-leucyl-tRNA(leu) + 357 L-lysyl-tRNA(lys) + 79 L-methionyl-tRNA(met) + 224 L-phenylalanyl-tRNA(phe) + 171 L-prolyl-tRNA(pro) + 392 L-seryl-tRNA(ser) + 300 L-threonyl-tRNA(thr) + 37 L-tryptophanyl-tRNA(trp) + 151 L-tyrosyl-tRNA(tyr) + 252 L-valyl-tRNA(val) => 13683 ADP + apoB100 + 18220 H+ + 13683 Pi + 275 tRNA(ala) + 150 tRNA(arg) + 247 tRNA(asn) + 233 tRNA(asp) + 25 tRNA(cys) + 230 tRNA(gln) + 298 tRNA(glu) + 207 tRNA(gly) + 115 tRNA(his) + 285 tRNA(ile) + 533 tRNA(leu) + 357 tRNA(lys) + 79 tRNA(met) + 224 tRNA(phe) + 171 tRNA(pro) + 392 tRNA(ser) + 300 tRNA(thr) + 37 tRNA(trp) + 151 tRNA(tyr) + 252 tRNA(val) | cytosol | - | APOB | - Closed in the default model.
MAR05155 | 372 ATP + 6 glycyl-tRNA(gly) + 373 H2O + 11 L-alanyl-tRNA(ala) + 9 L-arginyl-tRNA(arg) + L-asparaginyl-tRNA(asn) + 8 L-aspartyl-tRNA(asp) + 2 L-cysteinyl-tRNA(cys) + 7 L-glutaminyl-tRNA(gln) + 5 L-glutamyl-tRNA(glu) + L-histidyl-tRNA(his) + 4 L-isoleucyl-tRNA(ile) + 20 L-leucyl-tRNA(leu) + 4 L-lysyl-tRNA(lys) + 5 L-methionyl-tRNA(met) + 3 L-phenylalanyl-tRNA(phe) + 9 L-prolyl-tRNA(pro) + 8 L-seryl-tRNA(ser) + 6 L-threonyl-tRNA(thr) + 4 L-tyrosyl-tRNA(tyr) + 11 L-valyl-tRNA(val) => 372 ADP + apo-[ACP] + 496 H+ + 372 Pi + 11 tRNA(ala) + 9 tRNA(arg) + tRNA(asn) + 8 tRNA(asp) + 2 tRNA(cys) + 7 tRNA(gln) + 5 tRNA(glu) + 6 tRNA(gly) + tRNA(his) + 4 tRNA(ile) + 20 tRNA(leu) + 4 tRNA(lys) + 5 tRNA(met) + 3 tRNA(phe) + 9 tRNA(pro) + 8 tRNA(ser) + 6 tRNA(thr) + 4 tRNA(tyr) + 11 tRNA(val) | cytosol | - | - | - Closed in the default model.
MAR05156 | 261 ATP + 3 glycyl-tRNA(gly) + 262 H2O + 3 L-alanyl-tRNA(ala) + L-arginyl-tRNA(arg) + L-asparaginyl-tRNA(asn) + 13 L-aspartyl-tRNA(asp) + L-cysteinyl-tRNA(cys) + 3 L-glutaminyl-tRNA(gln) + 9 L-glutamyl-tRNA(glu) + L-histidyl-tRNA(his) + 8 L-isoleucyl-tRNA(ile) + 10 L-leucyl-tRNA(leu) + 7 L-lysyl-tRNA(lys) + 5 L-methionyl-tRNA(met) + 3 L-phenylalanyl-tRNA(phe) + 5 L-prolyl-tRNA(pro) + 3 L-seryl-tRNA(ser) + L-threonyl-tRNA(thr) + 4 L-tyrosyl-tRNA(tyr) + 6 L-valyl-tRNA(val) => 261 ADP + 334 H+ + mitoApo-[ACP] + 261 Pi + 3 tRNA(ala) + tRNA(arg) + tRNA(asn) + 13 tRNA(asp) + tRNA(cys) + 3 tRNA(gln) + 9 tRNA(glu) + 3 tRNA(gly) + tRNA(his) + 8 tRNA(ile) + 10 tRNA(leu) + 7 tRNA(lys) + 5 tRNA(met) + 3 tRNA(phe) + 5 tRNA(pro) + 3 tRNA(ser) + tRNA(thr) + 4 tRNA(tyr) + 6 tRNA(val) | cytosol | - | - | - Closed in the default model.
MAR05157 | 249 ATP + 3 glycyl-tRNA(gly) + 250 H2O + 5 L-alanyl-tRNA(ala) + 4 L-arginyl-tRNA(arg) + L-asparaginyl-tRNA(asn) + 4 L-aspartyl-tRNA(asp) + 3 L-glutaminyl-tRNA(gln) + 8 L-glutamyl-tRNA(glu) + 4 L-isoleucyl-tRNA(ile) + 12 L-leucyl-tRNA(leu) + 9 L-lysyl-tRNA(lys) + 2 L-methionyl-tRNA(met) + 4 L-phenylalanyl-tRNA(phe) + 4 L-prolyl-tRNA(pro) + 9 L-seryl-tRNA(ser) + 3 L-threonyl-tRNA(thr) + L-tryptophanyl-tRNA(trp) + 7 L-valyl-tRNA(val) => 249 ADP + apoC1 + 333 H+ + 249 Pi + 5 tRNA(ala) + 4 tRNA(arg) + tRNA(asn) + 4 tRNA(asp) + 3 tRNA(gln) + 8 tRNA(glu) + 3 tRNA(gly) + 4 tRNA(ile) + 12 tRNA(leu) + 9 tRNA(lys) + 2 tRNA(met) + 4 tRNA(phe) + 4 tRNA(pro) + 9 tRNA(ser) + 3 tRNA(thr) + tRNA(trp) + 7 tRNA(val) | cytosol | - | APOC1 | - Closed in the default model.
MAR05158 | 303 ATP + 5 glycyl-tRNA(gly) + 304 H2O + 7 L-alanyl-tRNA(ala) + 2 L-arginyl-tRNA(arg) + L-asparaginyl-tRNA(asn) + 4 L-aspartyl-tRNA(asp) + 8 L-glutaminyl-tRNA(gln) + 8 L-glutamyl-tRNA(glu) + L-isoleucyl-tRNA(ile) + 15 L-leucyl-tRNA(leu) + 6 L-lysyl-tRNA(lys) + 3 L-methionyl-tRNA(met) + 4 L-phenylalanyl-tRNA(phe) + 5 L-prolyl-tRNA(pro) + 9 L-seryl-tRNA(ser) + 10 L-threonyl-tRNA(thr) + L-tryptophanyl-tRNA(trp) + 5 L-tyrosyl-tRNA(tyr) + 7 L-valyl-tRNA(val) => 303 ADP + apoC2 + 400 H+ + 303 Pi + 7 tRNA(ala) + 2 tRNA(arg) + tRNA(asn) + 4 tRNA(asp) + 8 tRNA(gln) + 8 tRNA(glu) + 5 tRNA(gly) + tRNA(ile) + 15 tRNA(leu) + 6 tRNA(lys) + 3 tRNA(met) + 4 tRNA(phe) + 5 tRNA(pro) + 9 tRNA(ser) + 10 tRNA(thr) + tRNA(trp) + 5 tRNA(tyr) + 7 tRNA(val) | cytosol | - | APOC2 | - Closed in the default model.
MAR05159 | 297 ATP + 3 glycyl-tRNA(gly) + 298 H2O + 15 L-alanyl-tRNA(ala) + 4 L-arginyl-tRNA(arg) + 7 L-aspartyl-tRNA(asp) + 6 L-glutaminyl-tRNA(gln) + 5 L-glutamyl-tRNA(glu) + L-histidyl-tRNA(his) + 11 L-leucyl-tRNA(leu) + 6 L-lysyl-tRNA(lys) + 3 L-methionyl-tRNA(met) + 4 L-phenylalanyl-tRNA(phe) + 3 L-prolyl-tRNA(pro) + 12 L-seryl-tRNA(ser) + 5 L-threonyl-tRNA(thr) + 3 L-tryptophanyl-tRNA(trp) + 2 L-tyrosyl-tRNA(tyr) + 9 L-valyl-tRNA(val) => 297 ADP + apoC3 + 394 H+ + 297 Pi + 15 tRNA(ala) + 4 tRNA(arg) + 7 tRNA(asp) + 6 tRNA(gln) + 5 tRNA(glu) + 3 tRNA(gly) + tRNA(his) + 11 tRNA(leu) + 6 tRNA(lys) + 3 tRNA(met) + 4 tRNA(phe) + 3 tRNA(pro) + 12 tRNA(ser) + 5 tRNA(thr) + 3 tRNA(trp) + 2 tRNA(tyr) + 9 tRNA(val) | cytosol | - | APOC3 | - Closed in the default model.
MAR05160 | 8022 ATP + 262 glycyl-tRNA(gly) + 8023 H2O + 134 L-alanyl-tRNA(ala) + 134 L-arginyl-tRNA(arg) + 138 L-asparaginyl-tRNA(asn) + 176 L-aspartyl-tRNA(asp) + 48 L-cysteinyl-tRNA(cys) + 110 L-glutaminyl-tRNA(gln) + 186 L-glutamyl-tRNA(glu) + 62 L-histidyl-tRNA(his) + 104 L-isoleucyl-tRNA(ile) + 166 L-leucyl-tRNA(leu) + 154 L-lysyl-tRNA(lys) + 48 L-methionyl-tRNA(met) + 98 L-phenylalanyl-tRNA(phe) + 114 L-prolyl-tRNA(pro) + 278 L-seryl-tRNA(ser) + 182 L-threonyl-tRNA(thr) + 60 L-tryptophanyl-tRNA(trp) + 98 L-tyrosyl-tRNA(tyr) + 122 L-valyl-tRNA(val) => 8022 ADP + fibrinogen + 10622 H+ + 8022 Pi + 134 tRNA(ala) + 134 tRNA(arg) + 138 tRNA(asn) + 176 tRNA(asp) + 48 tRNA(cys) + 110 tRNA(gln) + 186 tRNA(glu) + 262 tRNA(gly) + 62 tRNA(his) + 104 tRNA(ile) + 166 tRNA(leu) + 154 tRNA(lys) + 48 tRNA(met) + 98 tRNA(phe) + 114 tRNA(pro) + 278 tRNA(ser) + 182 tRNA(thr) + 60 tRNA(trp) + 98 tRNA(tyr) + 122 tRNA(val) | cytosol | - | FGA | - Closed in the default model.
MAR05161 | 1218 ATP + 31 glycyl-tRNA(gly) + 1219 H2O + 30 L-alanyl-tRNA(ala) + 9 L-arginyl-tRNA(arg) + 21 L-asparaginyl-tRNA(asn) + 25 L-aspartyl-tRNA(asp) + 12 L-cysteinyl-tRNA(cys) + 17 L-glutaminyl-tRNA(gln) + 25 L-glutamyl-tRNA(glu) + 13 L-histidyl-tRNA(his) + 18 L-isoleucyl-tRNA(ile) + 31 L-leucyl-tRNA(leu) + 35 L-lysyl-tRNA(lys) + 5 L-methionyl-tRNA(met) + 8 L-phenylalanyl-tRNA(phe) + 21 L-prolyl-tRNA(pro) + 18 L-seryl-tRNA(ser) + 22 L-threonyl-tRNA(thr) + 8 L-tryptophanyl-tRNA(trp) + 21 L-tyrosyl-tRNA(tyr) + 36 L-valyl-tRNA(val) => 1218 ADP + 1618 H+ + haptoglobin + 1218 Pi + 30 tRNA(ala) + 9 tRNA(arg) + 21 tRNA(asn) + 25 tRNA(asp) + 12 tRNA(cys) + 17 tRNA(gln) + 25 tRNA(glu) + 31 tRNA(gly) + 13 tRNA(his) + 18 tRNA(ile) + 31 tRNA(leu) + 35 tRNA(lys) + 5 tRNA(met) + 8 tRNA(phe) + 21 tRNA(pro) + 18 tRNA(ser) + 22 tRNA(thr) + 8 tRNA(trp) + 21 tRNA(tyr) + 36 tRNA(val) | cytosol | - | - | - Closed in the default model.
MAR05162 | 2430 ATP + 62 glycyl-tRNA(gly) + 2431 H2O + 37 L-alanyl-tRNA(ala) + 42 L-arginyl-tRNA(arg) + 40 L-asparaginyl-tRNA(asn) + 36 L-aspartyl-tRNA(asp) + 48 L-cysteinyl-tRNA(cys) + 31 L-glutaminyl-tRNA(gln) + 56 L-glutamyl-tRNA(glu) + 24 L-histidyl-tRNA(his) + 22 L-isoleucyl-tRNA(ile) + 48 L-leucyl-tRNA(leu) + 49 L-lysyl-tRNA(lys) + 11 L-methionyl-tRNA(met) + 21 L-phenylalanyl-tRNA(phe) + 69 L-prolyl-tRNA(pro) + 56 L-seryl-tRNA(ser) + 61 L-threonyl-tRNA(thr) + 19 L-tryptophanyl-tRNA(trp) + 30 L-tyrosyl-tRNA(tyr) + 48 L-valyl-tRNA(val) => 2430 ADP + 3239 H+ + 2430 Pi + plasminogen + 37 tRNA(ala) + 42 tRNA(arg) + 40 tRNA(asn) + 36 tRNA(asp) + 48 tRNA(cys) + 31 tRNA(gln) + 56 tRNA(glu) + 62 tRNA(gly) + 24 tRNA(his) + 22 tRNA(ile) + 48 tRNA(leu) + 49 tRNA(lys) + 11 tRNA(met) + 21 tRNA(phe) + 69 tRNA(pro) + 56 tRNA(ser) + 61 tRNA(thr) + 19 tRNA(trp) + 30 tRNA(tyr) + 48 tRNA(val) | cytosol | - | PLG | - Closed in the default model.
MAR05163 | 1866 ATP + 49 glycyl-tRNA(gly) + 1867 H2O + 42 L-alanyl-tRNA(ala) + 44 L-arginyl-tRNA(arg) + 25 L-asparaginyl-tRNA(asn) + 35 L-aspartyl-tRNA(asp) + 26 L-cysteinyl-tRNA(cys) + 26 L-glutaminyl-tRNA(gln) + 51 L-glutamyl-tRNA(glu) + 13 L-histidyl-tRNA(his) + 22 L-isoleucyl-tRNA(ile) + 51 L-leucyl-tRNA(leu) + 29 L-lysyl-tRNA(lys) + 9 L-methionyl-tRNA(met) + 21 L-phenylalanyl-tRNA(phe) + 33 L-prolyl-tRNA(pro) + 38 L-seryl-tRNA(ser) + 36 L-threonyl-tRNA(thr) + 14 L-tryptophanyl-tRNA(trp) + 21 L-tyrosyl-tRNA(tyr) + 37 L-valyl-tRNA(val) => 1866 ADP + 2475 H+ + 1866 Pi + prothrombin + 42 tRNA(ala) + 44 tRNA(arg) + 25 tRNA(asn) + 35 tRNA(asp) + 26 tRNA(cys) + 26 tRNA(gln) + 51 tRNA(glu) + 49 tRNA(gly) + 13 tRNA(his) + 22 tRNA(ile) + 51 tRNA(leu) + 29 tRNA(lys) + 9 tRNA(met) + 21 tRNA(phe) + 33 tRNA(pro) + 38 tRNA(ser) + 36 tRNA(thr) + 14 tRNA(trp) + 21 tRNA(tyr) + 37 tRNA(val) | cytosol | - | F2 | - Closed in the default model.
MAR05164 | 2094 ATP + 52 glycyl-tRNA(gly) + 2095 H2O + 61 L-alanyl-tRNA(ala) + 27 L-arginyl-tRNA(arg) + 34 L-asparaginyl-tRNA(asn) + 45 L-aspartyl-tRNA(asp) + 40 L-cysteinyl-tRNA(cys) + 17 L-glutaminyl-tRNA(gln) + 42 L-glutamyl-tRNA(glu) + 19 L-histidyl-tRNA(his) + 15 L-isoleucyl-tRNA(ile) + 65 L-leucyl-tRNA(leu) + 58 L-lysyl-tRNA(lys) + 10 L-methionyl-tRNA(met) + 28 L-phenylalanyl-tRNA(phe) + 32 L-prolyl-tRNA(pro) + 41 L-seryl-tRNA(ser) + 30 L-threonyl-tRNA(thr) + 8 L-tryptophanyl-tRNA(trp) + 26 L-tyrosyl-tRNA(tyr) + 48 L-valyl-tRNA(val) => MAM00186c + 2094 ADP + 2790 H+ + 2094 Pi + 61 tRNA(ala) + 27 tRNA(arg) + 34 tRNA(asn) + 45 tRNA(asp) + 40 tRNA(cys) + 17 tRNA(gln) + 42 tRNA(glu) + 52 tRNA(gly) + 19 tRNA(his) + 15 tRNA(ile) + 65 tRNA(leu) + 58 tRNA(lys) + 10 tRNA(met) + 28 tRNA(phe) + 32 tRNA(pro) + 41 tRNA(ser) + 30 tRNA(thr) + 8 tRNA(trp) + 26 tRNA(tyr) + 48 tRNA(val) | cytosol | - | TFRC | -
MAR05165 | 951 ATP + 18 glycyl-tRNA(gly) + 952 H2O + 39 L-alanyl-tRNA(ala) + 34 L-arginyl-tRNA(arg) + L-asparaginyl-tRNA(asn) + 11 L-aspartyl-tRNA(asp) + 2 L-cysteinyl-tRNA(cys) + 32 L-glutaminyl-tRNA(gln) + 40 L-glutamyl-tRNA(glu) + 2 L-histidyl-tRNA(his) + 2 L-isoleucyl-tRNA(ile) + 41 L-leucyl-tRNA(leu) + 13 L-lysyl-tRNA(lys) + 8 L-methionyl-tRNA(met) + 4 L-phenylalanyl-tRNA(phe) + 8 L-prolyl-tRNA(pro) + 14 L-seryl-tRNA(ser) + 12 L-threonyl-tRNA(thr) + 8 L-tryptophanyl-tRNA(trp) + 4 L-tyrosyl-tRNA(tyr) + 24 L-valyl-tRNA(val) => 951 ADP + apoE + 1264 H+ + 951 Pi + 39 tRNA(ala) + 34 tRNA(arg) + tRNA(asn) + 11 tRNA(asp) + 2 tRNA(cys) + 32 tRNA(gln) + 40 tRNA(glu) + 18 tRNA(gly) + 2 tRNA(his) + 2 tRNA(ile) + 41 tRNA(leu) + 13 tRNA(lys) + 8 tRNA(met) + 4 tRNA(phe) + 8 tRNA(pro) + 14 tRNA(ser) + 12 tRNA(thr) + 8 tRNA(trp) + 4 tRNA(tyr) + 24 tRNA(val) | cytosol | - | APOE | - Closed in the default model.
MAR05166 | 801 ATP + 11 glycyl-tRNA(gly) + 802 H2O + 23 L-alanyl-tRNA(ala) + 17 L-arginyl-tRNA(arg) + 5 L-asparaginyl-tRNA(asn) + 16 L-aspartyl-tRNA(asp) + 19 L-glutaminyl-tRNA(gln) + 30 L-glutamyl-tRNA(glu) + 6 L-histidyl-tRNA(his) + 41 L-leucyl-tRNA(leu) + 22 L-lysyl-tRNA(lys) + 4 L-methionyl-tRNA(met) + 8 L-phenylalanyl-tRNA(phe) + 10 L-prolyl-tRNA(pro) + 16 L-seryl-tRNA(ser) + 12 L-threonyl-tRNA(thr) + 5 L-tryptophanyl-tRNA(trp) + 7 L-tyrosyl-tRNA(tyr) + 15 L-valyl-tRNA(val) => 801 ADP + apoA1 + 1061 H+ + 801 Pi + 23 tRNA(ala) + 17 tRNA(arg) + 5 tRNA(asn) + 16 tRNA(asp) + 19 tRNA(gln) + 30 tRNA(glu) + 11 tRNA(gly) + 6 tRNA(his) + 41 tRNA(leu) + 22 tRNA(lys) + 4 tRNA(met) + 8 tRNA(phe) + 10 tRNA(pro) + 16 tRNA(ser) + 12 tRNA(thr) + 5 tRNA(trp) + 7 tRNA(tyr) + 15 tRNA(val) | cytosol | 3.4.24.19 | BMP1 | - Closed in the default model.
MAR05167 | 315 ATP + 5 glycyl-tRNA(gly) + 316 H2O + 8 L-alanyl-tRNA(ala) + 3 L-asparaginyl-tRNA(asn) + 7 L-aspartyl-tRNA(asp) + 5 L-cysteinyl-tRNA(cys) + 5 L-glutaminyl-tRNA(gln) + 10 L-glutamyl-tRNA(glu) + L-histidyl-tRNA(his) + 4 L-isoleucyl-tRNA(ile) + 6 L-leucyl-tRNA(leu) + 12 L-lysyl-tRNA(lys) + 3 L-methionyl-tRNA(met) + 9 L-phenylalanyl-tRNA(phe) + 3 L-prolyl-tRNA(pro) + 7 L-seryl-tRNA(ser) + 4 L-threonyl-tRNA(thr) + L-tryptophanyl-tRNA(trp) + L-tyrosyl-tRNA(tyr) + 11 L-valyl-tRNA(val) => 315 ADP + 415 H+ + 315 Pi + thioredoxin + 8 tRNA(ala) + 3 tRNA(asn) + 7 tRNA(asp) + 5 tRNA(cys) + 5 tRNA(gln) + 10 tRNA(glu) + 5 tRNA(gly) + tRNA(his) + 4 tRNA(ile) + 6 tRNA(leu) + 12 tRNA(lys) + 3 tRNA(met) + 9 tRNA(phe) + 3 tRNA(pro) + 7 tRNA(ser) + 4 tRNA(thr) + tRNA(trp) + tRNA(tyr) + 11 tRNA(val) | cytosol | - | - | 14702039, 15164053, 16097034, 1874447, 1998498, 2176490, 2785919, 3170595 Closed in the default model.
MAR05168 | 498 ATP + 10 glycyl-tRNA(gly) + 499 H2O + 11 L-alanyl-tRNA(ala) + 9 L-arginyl-tRNA(arg) + 4 L-asparaginyl-tRNA(asn) + 12 L-aspartyl-tRNA(asp) + 3 L-cysteinyl-tRNA(cys) + 10 L-glutaminyl-tRNA(gln) + 6 L-glutamyl-tRNA(glu) + 3 L-histidyl-tRNA(his) + 9 L-isoleucyl-tRNA(ile) + 15 L-leucyl-tRNA(leu) + 11 L-lysyl-tRNA(lys) + 4 L-methionyl-tRNA(met) + 6 L-phenylalanyl-tRNA(phe) + 12 L-prolyl-tRNA(pro) + 8 L-seryl-tRNA(ser) + 12 L-threonyl-tRNA(thr) + 2 L-tryptophanyl-tRNA(trp) + 2 L-tyrosyl-tRNA(tyr) + 17 L-valyl-tRNA(val) => 498 ADP + 666 H+ + mitothioredoxin + 498 Pi + 11 tRNA(ala) + 9 tRNA(arg) + 4 tRNA(asn) + 12 tRNA(asp) + 3 tRNA(cys) + 10 tRNA(gln) + 6 tRNA(glu) + 10 tRNA(gly) + 3 tRNA(his) + 9 tRNA(ile) + 15 tRNA(leu) + 11 tRNA(lys) + 4 tRNA(met) + 6 tRNA(phe) + 12 tRNA(pro) + 8 tRNA(ser) + 12 tRNA(thr) + 2 tRNA(trp) + 2 tRNA(tyr) + 17 tRNA(val) | cytosol | - | - | 10591208, 12032145, 12080052, 15461802, 15489334, 16195549 Closed in the default model.
MAR05169 | 855 ATP + 21 glycyl-tRNA(gly) + 856 H2O + 21 L-alanyl-tRNA(ala) + 20 L-arginyl-tRNA(arg) + 11 L-asparaginyl-tRNA(asn) + 10 L-aspartyl-tRNA(asp) + 5 L-cysteinyl-tRNA(cys) + 17 L-glutaminyl-tRNA(gln) + 22 L-glutamyl-tRNA(glu) + 6 L-histidyl-tRNA(his) + 10 L-isoleucyl-tRNA(ile) + 31 L-leucyl-tRNA(leu) + 19 L-lysyl-tRNA(lys) + 12 L-methionyl-tRNA(met) + 6 L-phenylalanyl-tRNA(phe) + 12 L-prolyl-tRNA(pro) + 20 L-seryl-tRNA(ser) + 12 L-threonyl-tRNA(thr) + 5 L-tryptophanyl-tRNA(trp) + 4 L-tyrosyl-tRNA(tyr) + 21 L-valyl-tRNA(val) => 855 ADP + 1147 H+ + 855 Pi + STAR + 21 tRNA(ala) + 20 tRNA(arg) + 11 tRNA(asn) + 10 tRNA(asp) + 5 tRNA(cys) + 17 tRNA(gln) + 22 tRNA(glu) + 21 tRNA(gly) + 6 tRNA(his) + 10 tRNA(ile) + 31 tRNA(leu) + 19 tRNA(lys) + 12 tRNA(met) + 6 tRNA(phe) + 12 tRNA(pro) + 20 tRNA(ser) + 12 tRNA(thr) + 5 tRNA(trp) + 4 tRNA(tyr) + 21 tRNA(val) | cytosol | - | - | - Closed in the default model.
MAR05170 | 579 ATP + 13 glycyl-tRNA(gly) + 580 H2O + 10 L-alanyl-tRNA(ala) + 4 L-arginyl-tRNA(arg) + 3 L-asparaginyl-tRNA(asn) + 9 L-aspartyl-tRNA(asp) + 8 L-cysteinyl-tRNA(cys) + 4 L-glutaminyl-tRNA(gln) + 11 L-glutamyl-tRNA(glu) + 3 L-histidyl-tRNA(his) + 12 L-isoleucyl-tRNA(ile) + 28 L-leucyl-tRNA(leu) + 11 L-lysyl-tRNA(lys) + 4 L-methionyl-tRNA(met) + 5 L-phenylalanyl-tRNA(phe) + 19 L-prolyl-tRNA(pro) + 20 L-seryl-tRNA(ser) + 10 L-threonyl-tRNA(thr) + 3 L-tryptophanyl-tRNA(trp) + 4 L-tyrosyl-tRNA(tyr) + 12 L-valyl-tRNA(val) => 579 ADP + GM2A + 767 H+ + 579 Pi + 10 tRNA(ala) + 4 tRNA(arg) + 3 tRNA(asn) + 9 tRNA(asp) + 8 tRNA(cys) + 4 tRNA(gln) + 11 tRNA(glu) + 13 tRNA(gly) + 3 tRNA(his) + 12 tRNA(ile) + 28 tRNA(leu) + 11 tRNA(lys) + 4 tRNA(met) + 5 tRNA(phe) + 19 tRNA(pro) + 20 tRNA(ser) + 10 tRNA(thr) + 3 tRNA(trp) + 4 tRNA(tyr) + 12 tRNA(val) | cytosol | - | - | - Closed in the default model.
MAR05171 | 975 ATP + 28 glycyl-tRNA(gly) + 976 H2O + 38 L-alanyl-tRNA(ala) + 23 L-arginyl-tRNA(arg) + 5 L-asparaginyl-tRNA(asn) + 14 L-aspartyl-tRNA(asp) + 6 L-cysteinyl-tRNA(cys) + 7 L-glutaminyl-tRNA(gln) + 15 L-glutamyl-tRNA(glu) + 10 L-histidyl-tRNA(his) + 6 L-isoleucyl-tRNA(ile) + 37 L-leucyl-tRNA(leu) + 14 L-lysyl-tRNA(lys) + 14 L-methionyl-tRNA(met) + 10 L-phenylalanyl-tRNA(phe) + 26 L-prolyl-tRNA(pro) + 25 L-seryl-tRNA(ser) + 10 L-threonyl-tRNA(thr) + 3 L-tryptophanyl-tRNA(trp) + 14 L-tyrosyl-tRNA(tyr) + 20 L-valyl-tRNA(val) => 975 ADP + apocytochrome-C + 1308 H+ + 975 Pi + 38 tRNA(ala) + 23 tRNA(arg) + 5 tRNA(asn) + 14 tRNA(asp) + 6 tRNA(cys) + 7 tRNA(gln) + 15 tRNA(glu) + 28 tRNA(gly) + 10 tRNA(his) + 6 tRNA(ile) + 37 tRNA(leu) + 14 tRNA(lys) + 14 tRNA(met) + 10 tRNA(phe) + 26 tRNA(pro) + 25 tRNA(ser) + 10 tRNA(thr) + 3 tRNA(trp) + 14 tRNA(tyr) + 20 tRNA(val) | cytosol | - | - | - Closed in the default model.
MAR05172 | 1050 ATP + 18 glycyl-tRNA(gly) + 1051 H2O + 22 L-alanyl-tRNA(ala) + 12 L-arginyl-tRNA(arg) + 12 L-asparaginyl-tRNA(asn) + 26 L-aspartyl-tRNA(asp) + 6 L-cysteinyl-tRNA(cys) + 14 L-glutaminyl-tRNA(gln) + 15 L-glutamyl-tRNA(glu) + 9 L-histidyl-tRNA(his) + 12 L-isoleucyl-tRNA(ile) + 39 L-leucyl-tRNA(leu) + 18 L-lysyl-tRNA(lys) + 8 L-methionyl-tRNA(met) + 20 L-phenylalanyl-tRNA(phe) + 15 L-prolyl-tRNA(pro) + 31 L-seryl-tRNA(ser) + 25 L-threonyl-tRNA(thr) + 7 L-tryptophanyl-tRNA(trp) + 13 L-tyrosyl-tRNA(tyr) + 28 L-valyl-tRNA(val) => 1050 ADP + glycogenin + 1389 H+ + 1050 Pi + 22 tRNA(ala) + 12 tRNA(arg) + 12 tRNA(asn) + 26 tRNA(asp) + 6 tRNA(cys) + 14 tRNA(gln) + 15 tRNA(glu) + 18 tRNA(gly) + 9 tRNA(his) + 12 tRNA(ile) + 39 tRNA(leu) + 18 tRNA(lys) + 8 tRNA(met) + 20 tRNA(phe) + 15 tRNA(pro) + 31 tRNA(ser) + 25 tRNA(thr) + 7 tRNA(trp) + 13 tRNA(tyr) + 28 tRNA(val) | cytosol | - | - | 10395894, 10721716, 15489334, 8602861, 8661012 Closed in the default model.
MAR05174 | 1425 ATP + 32 glycyl-tRNA(gly) + 1426 H2O + 34 L-alanyl-tRNA(ala) + 22 L-arginyl-tRNA(arg) + 20 L-asparaginyl-tRNA(asn) + 22 L-aspartyl-tRNA(asp) + 10 L-cysteinyl-tRNA(cys) + 13 L-glutaminyl-tRNA(gln) + 31 L-glutamyl-tRNA(glu) + 16 L-histidyl-tRNA(his) + 25 L-isoleucyl-tRNA(ile) + 38 L-leucyl-tRNA(leu) + 35 L-lysyl-tRNA(lys) + 7 L-methionyl-tRNA(met) + 21 L-phenylalanyl-tRNA(phe) + 20 L-prolyl-tRNA(pro) + 43 L-seryl-tRNA(ser) + 25 L-threonyl-tRNA(thr) + 9 L-tryptophanyl-tRNA(trp) + 17 L-tyrosyl-tRNA(tyr) + 35 L-valyl-tRNA(val) => 1425 ADP + 1904 H+ + LPL + 1425 Pi + 34 tRNA(ala) + 22 tRNA(arg) + 20 tRNA(asn) + 22 tRNA(asp) + 10 tRNA(cys) + 13 tRNA(gln) + 31 tRNA(glu) + 32 tRNA(gly) + 16 tRNA(his) + 25 tRNA(ile) + 38 tRNA(leu) + 35 tRNA(lys) + 7 tRNA(met) + 21 tRNA(phe) + 20 tRNA(pro) + 43 tRNA(ser) + 25 tRNA(thr) + 9 tRNA(trp) + 17 tRNA(tyr) + 35 tRNA(val) | cytosol | - | - | - Closed in the default model.
PROTEIN_BS | 0.6 alanine + 0.377 arginine + 0.2881 asparagine + 0.359 aspartate + 0.145 cysteine + 0.386 glutamate + 0.322 glutamine + 0.538 glycine + 0.143 histidine + 0.324 isoleucine + 0.564 leucine + 0.57 lysine + 0.138 methionine + 0.219 phenylalanine + 0.313 proline + 0.43 serine + 0.386 threonine + 0.044 tryptophan + 0.182 tyrosine + 0.416 valine => [protein] | cytosol | - | - | - Closed in the default model.

Genes: ALB, SERPINA3, SERPINA1, APOB, APOC1, APOC2, APOC3, FGA, PLG, F2, TFRC, APOE, BMP1